Path2Models BMID000000141307: genome-scale metabolic model of Isoptericola variabilis (strain 225)
Generated automatically from KEGG and MetaCyc with the SuBliMinaL Toolbox for the Path2Models project (PMID 24180668). The file also holds 1858 placeholder transport steps without genes, one for each metabolite, which are not listed.

The model has 1858 reactions, 3652 metabolites and 1349 genes. Metabolites by compartment: intracellular 1810, extracellular 1809, biomass 33.
The model assigns no subsystems; reactions are grouped by the KEGG pathway of their KEGG reaction, so a group may be only a fragment of its pathway. Arrows are two-way because the pipeline did not curate directions.

Subsystems (reactions, genes):
- Reactions with no subsystem: 747, 485
- Purine metabolism: 87, 111
- Pyrimidine metabolism: 71, 73
- Arginine and proline metabolism: 47, 64
- Glycolysis / Gluconeogenesis: 43, 70
- Pyruvate metabolism: 39, 60
- Glycine, serine and threonine metabolism: 37, 54
- Fatty acid biosynthesis: 36, 14
- Amino sugar and nucleotide sugar metabolism: 33, 52
- Methane metabolism: 32, 56
- Starch and sucrose metabolism: 31, 49
- Alanine, aspartate and glutamate metabolism: 31, 50
- Cysteine and methionine metabolism: 31, 38
- Nicotinate and nicotinamide metabolism: 31, 30
- Phenylalanine, tyrosine and tryptophan biosynthesis: 30, 40
- Carbon fixation pathways in prokaryotes: 27, 52
- Porphyrin and chlorophyll metabolism: 27, 26
- Pentose phosphate pathway: 26, 48
- One carbon pool by folate: 26, 22
- Citrate cycle (TCA cycle): 25, 42
- Valine, leucine and isoleucine biosynthesis: 25, 25
- Aminoacyl-tRNA biosynthesis: 25, 47
- Glyoxylate and dicarboxylate metabolism: 24, 38
- Folate biosynthesis: 23, 20
- Carbon fixation in photosynthetic organisms: 21, 32
- Tyrosine metabolism: 21, 18
- Fatty acid degradation: 20, 15
- Pantothenate and CoA biosynthesis: 20, 34
- Fructose and mannose metabolism: 19, 25
- Galactose metabolism: 19, 22
- Butanoate metabolism: 19, 39
- Terpenoid backbone biosynthesis: 19, 27
- Ubiquinone and other terpenoid-quinone biosynthesis: 19, 19
- Vitamin B6 metabolism: 19, 10
- Valine, leucine and isoleucine degradation: 18, 23
- Lysine biosynthesis: 18, 29
- Nitrogen metabolism: 17, 22
- Peptidoglycan biosynthesis: 16, 22
- Pentose and glucuronate interconversions: 15, 24
- Tryptophan metabolism: 15, 16
- Propanoate metabolism: 14, 15
- Benzoate degradation: 14, 13
- Fatty acid elongation: 13, 7
- Sulfur metabolism: 13, 22
- Histidine metabolism: 13, 27
- Phenylalanine metabolism: 13, 14
- Glycerophospholipid metabolism: 13, 19
- Glycerolipid metabolism: 12, 18
- Riboflavin metabolism: 12, 15
- Glutathione metabolism: 11, 16
- Selenocompound metabolism: 11, 17
- Thiamine metabolism: 11, 15
- Biosynthesis of unsaturated fatty acids: 10, 11
- Cyanoamino acid metabolism: 10, 18
- Lysine degradation: 9, 12
- Chloroalkane and chloroalkene degradation: 8, 5
- Streptomycin biosynthesis: 8, 16
- Dioxin degradation: 8, 5
- Biotin metabolism: 8, 7
- Xylene degradation: 8, 6
- Aminobenzoate degradation: 7, 6
- D-Glutamine and D-glutamate metabolism: 6, 17
- alpha-Linolenic acid metabolism: 6, 4
- Lipoic acid metabolism: 6, 3
- Steroid degradation: 6, 0
- Inositol phosphate metabolism: 5, 9
- Ascorbate and aldarate metabolism: 5, 7
- Taurine and hypotaurine metabolism: 5, 11
- C5-Branched dibasic acid metabolism: 5, 10
- Chlorocyclohexane and chlorobenzene degradation: 5, 4
- Synthesis and degradation of ketone bodies: 4, 6
- Penicillin and cephalosporin biosynthesis: 4, 6
- beta-Alanine metabolism: 4, 6
- Tropane, piperidine and pyridine alkaloid biosynthesis: 4, 5
- Styrene degradation: 4, 6
- Polyketide sugar unit biosynthesis: 4, 8
- Biosynthesis of type II polyketide products: 4, 2
- Glucosinolate biosynthesis: 3, 3
- Isoquinoline alkaloid biosynthesis: 3, 3
- D-Arginine and D-ornithine metabolism: 3, 1
- Butirosin and neomycin biosynthesis: 3, 6
- Arachidonic acid metabolism: 3, 5
- Polycyclic aromatic hydrocarbon degradation: 3, 3
- Retinol metabolism: 3, 3
- Geraniol degradation: 2, 1
- Novobiocin biosynthesis: 2, 4
- D-Alanine metabolism: 2, 6
- Toluene degradation: 2, 2
- Naphthalene degradation: 2, 1
- Ethylbenzene degradation: 2, 2
- Glycosphingolipid biosynthesis - ganglio series: 2, 1
- Glycosaminoglycan degradation: 2, 1
- Phenylpropanoid biosynthesis: 2, 5
- Biosynthesis of siderophore group nonribosomal peptides: 1, 2
- Atrazine degradation: 1, 4
- Benzoxazinoid biosynthesis: 1, 3
- Biosynthesis of vancomycin group antibiotics: 1, 2
- Tetracycline biosynthesis: 1, 2
- Aflatoxin biosynthesis: 1, 2
- Zeatin biosynthesis: 1, 1
- Lipopolysaccharide biosynthesis: 1, 1
- N-Glycan biosynthesis: 1, 1
- Phosphonate and phosphinate metabolism: 1, 1
- Biosynthesis of ansamycins: 1, 5
- Limonene and pinene degradation: 1, 2
- Linoleic acid metabolism: 1, 1
- Primary bile acid biosynthesis: 1, 1
- Steroid biosynthesis: 1, 1

Biomass reaction BIOMASS_REACTION: glycine + L-tyrosine zwitterion + L-aspartate(1-) + L-lysinium(1+) + L-threonine zwitterion + L-isoleucine zwitterion + L-leucine zwitterion + L-valine zwitterion + L-argininium(1+) + L-asparagine zwitterion + glutamate(1-) + L-glutamine zwitterion + L-proline + L-histidine zwitterion + L-alanine zwitterion + L-serine + L-cysteine zwitterion + L-methionine zwitterion + L-phenylalanine + L-tryptophan zwitterion + AMP + GMP(3-) + CMP + UMP(2-) + dAMP + dGMP(2-) + dCMP(2-) + dTMP + glycogen + ATP => ADP + phosphate + biomass